One subsystem of filtered-Reactions.tbl (DriesClose/Validation-PaRMMoSaHN), a genome-scale metabolic model of an organism or community that the file does not name: 3 reactions and 3 genes.

- 2 5-Aminolevulinate => 2 H2O + H+ + Porphobilinogen in the cytosol. 5-aminolevulinate hydro-lyase (adding 5-aminolevulinate and cyclizing; porphobilinogen-forming) (EC 4.2.1.24), encoded by BCPNCO_00555.
- H2O + 4 Porphobilinogen => 4 NH3 + Hydroxymethylbilane in the cytosol. porphobilinogen:(4-[2-carboxyethyl]-3-[carboxymethyl]pyrrol-2-yl)methyltransferase (hydrolysing) (EC 2.5.1.61, 4.3.1.8), encoded by BCPNCO_00540.
- Hydroxymethylbilane <=> H2O + UroporphyrinogenIII in the cytosol. Hydroxymethylbilane hydro-lyase(cyclizing) (EC 4.2.1.75), encoded by BCPNCO_00540 or BCPNCO_00545.

Subsystem: tetrapyrrole biosynthesis II (from glycine)